2-acylglycerol O-acyltransferase 1 (gene MOGAT1, UniProt Q96PD6, HMDBP04645, locus 2q36.1); also called Acyl-CoA:monoacylglycerol acyltransferase 1, Diacylglycerol O-acyltransferase candidate 2, Diacylglycerol acyltransferase 2-like protein 1, MGAT1, Monoacylglycerol O-acyltransferase 1, hDC2 (part 3 of 28)

Organism: Homo sapiens

Associated metabolites:
TG(14:0/18:0/20:0); TG(14:0/18:0/22:0); TG(14:0/18:0/24:0); TG(14:0/18:0/14:1(9Z)); TG(14:0/18:0/16:1(9Z)); TG(14:0/18:0/18:1(11Z)); TG(14:0/18:0/18:1(9Z)); TG(14:0/18:0/20:1(11Z)); TG(14:0/18:0/20:3(5Z,8Z,11Z)); TG(14:0/18:0/22:1(13Z)); TG(14:0/18:0/24:1(15Z)); TG(14:0/18:0/18:2(9Z,12Z)); TG(14:0/18:0/18:3(6Z,9Z,12Z)); TG(14:0/18:0/20:2n6); TG(14:0/18:0/20:3n6); TG(14:0/18:0/20:4(5Z,8Z,11Z,14Z)); TG(14:0/18:0/22:2(13Z,16Z)); TG(14:0/18:0/22:4(7Z,10Z,13Z,16Z)); TG(14:0/18:0/22:5(4Z,7Z,10Z,13Z,16Z)); TG(14:0/18:0/18:3(9Z,12Z,15Z)); TG(14:0/18:0/18:4(6Z,9Z,12Z,15Z)); TG(14:0/18:0/20:4(8Z,11Z,14Z,17Z)); TG(14:0/18:0/20:5(5Z,8Z,11Z,14Z,17Z)); TG(14:0/18:0/22:5(7Z,10Z,13Z,16Z,19Z)); TG(14:0/18:0/22:6(4Z,7Z,10Z,13Z,16Z,19Z)); TG(14:0/18:0/O-18:0); TG(14:0/20:0/14:0); TG(14:0/20:0/15:0); TG(14:0/20:0/16:0); TG(14:0/20:0/18:0); TG(14:0/20:0/20:0); TG(14:0/20:0/22:0); TG(14:0/20:0/24:0); TG(14:0/20:0/14:1(9Z)); TG(14:0/20:0/16:1(9Z)); TG(14:0/20:0/18:1(11Z)); TG(14:0/20:0/18:1(9Z)); TG(14:0/20:0/20:1(11Z)); TG(14:0/20:0/20:3(5Z,8Z,11Z)); TG(14:0/20:0/22:1(13Z)); TG(14:0/20:0/24:1(15Z)); TG(14:0/20:0/18:2(9Z,12Z)); TG(14:0/20:0/18:3(6Z,9Z,12Z)); TG(14:0/20:0/20:2n6); TG(14:0/20:0/20:3n6); TG(14:0/20:0/20:4(5Z,8Z,11Z,14Z)); TG(14:0/20:0/22:2(13Z,16Z)); TG(14:0/20:0/22:4(7Z,10Z,13Z,16Z)); TG(14:0/20:0/22:5(4Z,7Z,10Z,13Z,16Z)); TG(14:0/20:0/18:3(9Z,12Z,15Z)); TG(14:0/20:0/18:4(6Z,9Z,12Z,15Z)); TG(14:0/20:0/20:4(8Z,11Z,14Z,17Z)); TG(14:0/20:0/20:5(5Z,8Z,11Z,14Z,17Z)); TG(14:0/20:0/22:5(7Z,10Z,13Z,16Z,19Z)); TG(14:0/20:0/22:6(4Z,7Z,10Z,13Z,16Z,19Z)); TG(14:0/20:0/O-18:0); TG(14:0/22:0/14:0); TG(14:0/22:0/15:0); TG(14:0/22:0/16:0); TG(14:0/22:0/18:0); TG(14:0/22:0/20:0); TG(14:0/22:0/22:0); TG(14:0/22:0/24:0); TG(14:0/22:0/14:1(9Z)); TG(14:0/22:0/16:1(9Z)); TG(14:0/22:0/18:1(11Z)); TG(14:0/22:0/18:1(9Z)); TG(14:0/22:0/20:1(11Z)); TG(14:0/22:0/20:3(5Z,8Z,11Z)); TG(14:0/22:0/22:1(13Z)); TG(14:0/22:0/24:1(15Z)); TG(14:0/22:0/18:2(9Z,12Z)); TG(14:0/22:0/18:3(6Z,9Z,12Z)); TG(14:0/22:0/20:2n6); TG(14:0/22:0/20:3n6); TG(14:0/22:0/20:4(5Z,8Z,11Z,14Z)); TG(14:0/22:0/22:2(13Z,16Z)); TG(14:0/22:0/22:4(7Z,10Z,13Z,16Z)); TG(14:0/22:0/22:5(4Z,7Z,10Z,13Z,16Z)); TG(14:0/22:0/18:3(9Z,12Z,15Z)); TG(14:0/22:0/18:4(6Z,9Z,12Z,15Z)); TG(14:0/22:0/20:4(8Z,11Z,14Z,17Z)); TG(14:0/22:0/20:5(5Z,8Z,11Z,14Z,17Z)); TG(14:0/22:0/22:5(7Z,10Z,13Z,16Z,19Z)); TG(14:0/22:0/22:6(4Z,7Z,10Z,13Z,16Z,19Z)); TG(14:0/22:0/O-18:0); TG(14:0/24:0/14:0); TG(14:0/24:0/15:0); TG(14:0/24:0/16:0); TG(14:0/24:0/18:0); TG(14:0/24:0/20:0); TG(14:0/24:0/22:0); TG(14:0/24:0/24:0); TG(14:0/24:0/14:1(9Z)); TG(14:0/24:0/16:1(9Z)); TG(14:0/24:0/18:1(11Z)); TG(14:0/24:0/18:1(9Z)); TG(14:0/24:0/20:1(11Z)); TG(14:0/24:0/20:3(5Z,8Z,11Z)); TG(14:0/24:0/22:1(13Z)); TG(14:0/24:0/24:1(15Z)); TG(14:0/24:0/18:2(9Z,12Z)); TG(14:0/24:0/18:3(6Z,9Z,12Z)); TG(14:0/24:0/20:2n6); TG(14:0/24:0/20:3n6); TG(14:0/24:0/20:4(5Z,8Z,11Z,14Z)); TG(14:0/24:0/22:2(13Z,16Z)); TG(14:0/24:0/22:4(7Z,10Z,13Z,16Z)); TG(14:0/24:0/22:5(4Z,7Z,10Z,13Z,16Z)); TG(14:0/24:0/18:3(9Z,12Z,15Z)); TG(14:0/24:0/18:4(6Z,9Z,12Z,15Z)); TG(14:0/24:0/20:4(8Z,11Z,14Z,17Z)); TG(14:0/24:0/20:5(5Z,8Z,11Z,14Z,17Z)); TG(14:0/24:0/22:5(7Z,10Z,13Z,16Z,19Z)); TG(14:0/24:0/22:6(4Z,7Z,10Z,13Z,16Z,19Z)); TG(14:0/24:0/O-18:0); TG(14:0/14:1(9Z)/14:0); TG(14:0/14:1(9Z)/15:0); TG(14:0/14:1(9Z)/16:0); TG(14:0/14:1(9Z)/18:0); TG(14:0/14:1(9Z)/20:0); TG(14:0/14:1(9Z)/22:0); TG(14:0/14:1(9Z)/24:0); TG(14:0/14:1(9Z)/14:1(9Z)); TG(14:0/14:1(9Z)/16:1(9Z)); TG(14:0/14:1(9Z)/18:1(11Z)); TG(14:0/14:1(9Z)/18:1(9Z)); TG(14:0/14:1(9Z)/20:1(11Z)); TG(14:0/14:1(9Z)/20:3(5Z,8Z,11Z)); TG(14:0/14:1(9Z)/22:1(13Z)); TG(14:0/14:1(9Z)/24:1(15Z)); TG(14:0/14:1(9Z)/18:2(9Z,12Z)); TG(14:0/14:1(9Z)/18:3(6Z,9Z,12Z)); TG(14:0/14:1(9Z)/20:2n6); TG(14:0/14:1(9Z)/20:3n6); TG(14:0/14:1(9Z)/20:4(5Z,8Z,11Z,14Z)); TG(14:0/14:1(9Z)/22:2(13Z,16Z)); TG(14:0/14:1(9Z)/22:4(7Z,10Z,13Z,16Z)); TG(14:0/14:1(9Z)/22:5(4Z,7Z,10Z,13Z,16Z)); TG(14:0/14:1(9Z)/18:3(9Z,12Z,15Z)); TG(14:0/14:1(9Z)/18:4(6Z,9Z,12Z,15Z)); TG(14:0/14:1(9Z)/20:4(8Z,11Z,14Z,17Z)); TG(14:0/14:1(9Z)/20:5(5Z,8Z,11Z,14Z,17Z)); TG(14:0/14:1(9Z)/22:5(7Z,10Z,13Z,16Z,19Z)); TG(14:0/14:1(9Z)/22:6(4Z,7Z,10Z,13Z,16Z,19Z)); TG(14:0/14:1(9Z)/O-18:0); TG(14:0/16:1(9Z)/14:0); TG(14:0/16:1(9Z)/15:0); TG(14:0/16:1(9Z)/16:0); TG(14:0/16:1(9Z)/18:0); TG(14:0/16:1(9Z)/20:0); TG(14:0/16:1(9Z)/22:0); TG(14:0/16:1(9Z)/24:0); TG(14:0/16:1(9Z)/14:1(9Z)); TG(14:0/16:1(9Z)/16:1(9Z)); TG(14:0/16:1(9Z)/18:1(11Z)); TG(14:0/16:1(9Z)/18:1(9Z)); TG(14:0/16:1(9Z)/20:1(11Z)); TG(14:0/16:1(9Z)/20:3(5Z,8Z,11Z)); TG(14:0/16:1(9Z)/22:1(13Z)); TG(14:0/16:1(9Z)/24:1(15Z)); TG(14:0/16:1(9Z)/18:2(9Z,12Z)); TG(14:0/16:1(9Z)/18:3(6Z,9Z,12Z)); TG(14:0/16:1(9Z)/20:2n6); TG(14:0/16:1(9Z)/20:3n6); TG(14:0/16:1(9Z)/20:4(5Z,8Z,11Z,14Z)); TG(14:0/16:1(9Z)/22:2(13Z,16Z)); TG(14:0/16:1(9Z)/22:4(7Z,10Z,13Z,16Z)); TG(14:0/16:1(9Z)/22:5(4Z,7Z,10Z,13Z,16Z)); TG(14:0/16:1(9Z)/18:3(9Z,12Z,15Z)); TG(14:0/16:1(9Z)/18:4(6Z,9Z,12Z,15Z)); TG(14:0/16:1(9Z)/20:4(8Z,11Z,14Z,17Z)); TG(14:0/16:1(9Z)/20:5(5Z,8Z,11Z,14Z,17Z)); TG(14:0/16:1(9Z)/22:5(7Z,10Z,13Z,16Z,19Z)); TG(14:0/16:1(9Z)/22:6(4Z,7Z,10Z,13Z,16Z,19Z)); TG(14:0/16:1(9Z)/O-18:0); TG(14:0/18:1(11Z)/14:0); TG(14:0/18:1(11Z)/15:0); TG(14:0/18:1(11Z)/16:0); TG(14:0/18:1(11Z)/18:0); TG(14:0/18:1(11Z)/20:0); TG(14:0/18:1(11Z)/22:0); TG(14:0/18:1(11Z)/24:0); TG(14:0/18:1(11Z)/14:1(9Z)); TG(14:0/18:1(11Z)/16:1(9Z)); TG(14:0/18:1(11Z)/18:1(11Z)); TG(14:0/18:1(11Z)/18:1(9Z)); TG(14:0/18:1(11Z)/20:1(11Z)); TG(14:0/18:1(11Z)/20:3(5Z,8Z,11Z)); TG(14:0/18:1(11Z)/22:1(13Z)); TG(14:0/18:1(11Z)/24:1(15Z)); TG(14:0/18:1(11Z)/18:2(9Z,12Z)); TG(14:0/18:1(11Z)/18:3(6Z,9Z,12Z)); TG(14:0/18:1(11Z)/20:2n6); TG(14:0/18:1(11Z)/20:3n6); TG(14:0/18:1(11Z)/20:4(5Z,8Z,11Z,14Z)); TG(14:0/18:1(11Z)/22:2(13Z,16Z)); TG(14:0/18:1(11Z)/22:4(7Z,10Z,13Z,16Z)); TG(14:0/18:1(11Z)/22:5(4Z,7Z,10Z,13Z,16Z)); TG(14:0/18:1(11Z)/18:3(9Z,12Z,15Z)); TG(14:0/18:1(11Z)/18:4(6Z,9Z,12Z,15Z)); TG(14:0/18:1(11Z)/20:4(8Z,11Z,14Z,17Z)); TG(14:0/18:1(11Z)/20:5(5Z,8Z,11Z,14Z,17Z)); TG(14:0/18:1(11Z)/22:5(7Z,10Z,13Z,16Z,19Z)); TG(14:0/18:1(11Z)/22:6(4Z,7Z,10Z,13Z,16Z,19Z)); TG(14:0/18:1(11Z)/O-18:0); TG(14:0/18:1(9Z)/14:0); TG(14:0/18:1(9Z)/15:0); TG(14:0/18:1(9Z)/16:0); TG(14:0/18:1(9Z)/18:0); TG(14:0/18:1(9Z)/20:0); TG(14:0/18:1(9Z)/22:0); TG(14:0/18:1(9Z)/24:0); TG(14:0/18:1(9Z)/14:1(9Z)); TG(14:0/18:1(9Z)/16:1(9Z)); TG(14:0/18:1(9Z)/18:1(11Z)); TG(14:0/18:1(9Z)/18:1(9Z)); TG(14:0/18:1(9Z)/20:1(11Z)); TG(14:0/18:1(9Z)/20:3(5Z,8Z,11Z)); TG(14:0/18:1(9Z)/22:1(13Z)); TG(14:0/18:1(9Z)/24:1(15Z)); TG(14:0/18:1(9Z)/18:2(9Z,12Z)); TG(14:0/18:1(9Z)/18:3(6Z,9Z,12Z)); TG(14:0/18:1(9Z)/20:2n6); TG(14:0/18:1(9Z)/20:3n6); TG(14:0/18:1(9Z)/20:4(5Z,8Z,11Z,14Z)); TG(14:0/18:1(9Z)/22:2(13Z,16Z)); TG(14:0/18:1(9Z)/22:4(7Z,10Z,13Z,16Z)); TG(14:0/18:1(9Z)/22:5(4Z,7Z,10Z,13Z,16Z)); TG(14:0/18:1(9Z)/18:3(9Z,12Z,15Z)); TG(14:0/18:1(9Z)/18:4(6Z,9Z,12Z,15Z)); TG(14:0/18:1(9Z)/20:4(8Z,11Z,14Z,17Z)); TG(14:0/18:1(9Z)/20:5(5Z,8Z,11Z,14Z,17Z)); TG(14:0/18:1(9Z)/22:5(7Z,10Z,13Z,16Z,19Z)); TG(14:0/18:1(9Z)/22:6(4Z,7Z,10Z,13Z,16Z,19Z)); TG(14:0/18:1(9Z)/O-18:0); TG(14:0/20:1(11Z)/14:0); TG(14:0/20:1(11Z)/15:0); TG(14:0/20:1(11Z)/16:0); TG(14:0/20:1(11Z)/18:0); TG(14:0/20:1(11Z)/20:0); TG(14:0/20:1(11Z)/22:0); TG(14:0/20:1(11Z)/24:0); TG(14:0/20:1(11Z)/14:1(9Z)); TG(14:0/20:1(11Z)/16:1(9Z)); TG(14:0/20:1(11Z)/18:1(11Z)); TG(14:0/20:1(11Z)/18:1(9Z)); TG(14:0/20:1(11Z)/20:1(11Z)); TG(14:0/20:1(11Z)/20:3(5Z,8Z,11Z)); TG(14:0/20:1(11Z)/22:1(13Z)); TG(14:0/20:1(11Z)/24:1(15Z)); TG(14:0/20:1(11Z)/18:2(9Z,12Z)); TG(14:0/20:1(11Z)/18:3(6Z,9Z,12Z)); TG(14:0/20:1(11Z)/20:2n6); TG(14:0/20:1(11Z)/20:3n6); TG(14:0/20:1(11Z)/20:4(5Z,8Z,11Z,14Z)); TG(14:0/20:1(11Z)/22:2(13Z,16Z)); TG(14:0/20:1(11Z)/22:4(7Z,10Z,13Z,16Z)); TG(14:0/20:1(11Z)/22:5(4Z,7Z,10Z,13Z,16Z)); TG(14:0/20:1(11Z)/18:3(9Z,12Z,15Z)); TG(14:0/20:1(11Z)/18:4(6Z,9Z,12Z,15Z)); TG(14:0/20:1(11Z)/20:4(8Z,11Z,14Z,17Z)); TG(14:0/20:1(11Z)/20:5(5Z,8Z,11Z,14Z,17Z)); TG(14:0/20:1(11Z)/22:5(7Z,10Z,13Z,16Z,19Z)); TG(14:0/20:1(11Z)/22:6(4Z,7Z,10Z,13Z,16Z,19Z)); TG(14:0/20:1(11Z)/O-18:0); TG(14:0/20:3(5Z,8Z,11Z)/14:0); TG(14:0/20:3(5Z,8Z,11Z)/15:0); TG(14:0/20:3(5Z,8Z,11Z)/16:0); TG(14:0/20:3(5Z,8Z,11Z)/18:0); TG(14:0/20:3(5Z,8Z,11Z)/20:0); TG(14:0/20:3(5Z,8Z,11Z)/22:0); TG(14:0/20:3(5Z,8Z,11Z)/24:0); TG(14:0/20:3(5Z,8Z,11Z)/14:1(9Z)); TG(14:0/20:3(5Z,8Z,11Z)/16:1(9Z)); TG(14:0/20:3(5Z,8Z,11Z)/18:1(11Z)); TG(14:0/20:3(5Z,8Z,11Z)/18:1(9Z)); TG(14:0/20:3(5Z,8Z,11Z)/20:1(11Z)); TG(14:0/20:3(5Z,8Z,11Z)/20:3(5Z,8Z,11Z)); TG(14:0/20:3(5Z,8Z,11Z)/22:1(13Z)); TG(14:0/20:3(5Z,8Z,11Z)/24:1(15Z)); TG(14:0/20:3(5Z,8Z,11Z)/18:2(9Z,12Z)); TG(14:0/20:3(5Z,8Z,11Z)/18:3(6Z,9Z,12Z)); TG(14:0/20:3(5Z,8Z,11Z)/20:2n6); TG(14:0/20:3(5Z,8Z,11Z)/20:3n6); TG(14:0/20:3(5Z,8Z,11Z)/20:4(5Z,8Z,11Z,14Z)); TG(14:0/20:3(5Z,8Z,11Z)/22:2(13Z,16Z)); TG(14:0/20:3(5Z,8Z,11Z)/22:4(7Z,10Z,13Z,16Z)); TG(14:0/20:3(5Z,8Z,11Z)/22:5(4Z,7Z,10Z,13Z,16Z)); TG(14:0/20:3(5Z,8Z,11Z)/18:3(9Z,12Z,15Z)); TG(14:0/20:3(5Z,8Z,11Z)/18:4(6Z,9Z,12Z,15Z)); TG(14:0/20:3(5Z,8Z,11Z)/20:4(8Z,11Z,14Z,17Z)); TG(14:0/20:3(5Z,8Z,11Z)/20:5(5Z,8Z,11Z,14Z,17Z)); TG(14:0/20:3(5Z,8Z,11Z)/22:5(7Z,10Z,13Z,16Z,19Z)); TG(14:0/20:3(5Z,8Z,11Z)/22:6(4Z,7Z,10Z,13Z,16Z,19Z)); TG(14:0/20:3(5Z,8Z,11Z)/O-18:0); TG(14:0/22:1(13Z)/14:0); TG(14:0/22:1(13Z)/15:0); TG(14:0/22:1(13Z)/16:0); TG(14:0/22:1(13Z)/18:0); TG(14:0/22:1(13Z)/20:0); TG(14:0/22:1(13Z)/22:0); TG(14:0/22:1(13Z)/24:0); TG(14:0/22:1(13Z)/14:1(9Z)); TG(14:0/22:1(13Z)/16:1(9Z)); TG(14:0/22:1(13Z)/18:1(11Z)); TG(14:0/22:1(13Z)/18:1(9Z)); TG(14:0/22:1(13Z)/20:1(11Z)); TG(14:0/22:1(13Z)/20:3(5Z,8Z,11Z)); TG(14:0/22:1(13Z)/22:1(13Z)); TG(14:0/22:1(13Z)/24:1(15Z)); TG(14:0/22:1(13Z)/18:2(9Z,12Z)); TG(14:0/22:1(13Z)/18:3(6Z,9Z,12Z)); TG(14:0/22:1(13Z)/20:2n6); TG(14:0/22:1(13Z)/20:3n6); TG(14:0/22:1(13Z)/20:4(5Z,8Z,11Z,14Z)); TG(14:0/22:1(13Z)/22:2(13Z,16Z)); TG(14:0/22:1(13Z)/22:4(7Z,10Z,13Z,16Z)); TG(14:0/22:1(13Z)/22:5(4Z,7Z,10Z,13Z,16Z)); TG(14:0/22:1(13Z)/18:3(9Z,12Z,15Z)); TG(14:0/22:1(13Z)/18:4(6Z,9Z,12Z,15Z)); TG(14:0/22:1(13Z)/20:4(8Z,11Z,14Z,17Z)); TG(14:0/22:1(13Z)/20:5(5Z,8Z,11Z,14Z,17Z)); TG(14:0/22:1(13Z)/22:5(7Z,10Z,13Z,16Z,19Z)); TG(14:0/22:1(13Z)/22:6(4Z,7Z,10Z,13Z,16Z,19Z)); TG(14:0/22:1(13Z)/O-18:0); TG(14:0/24:1(15Z)/14:0); TG(14:0/24:1(15Z)/15:0); TG(14:0/24:1(15Z)/16:0); TG(14:0/24:1(15Z)/18:0); TG(14:0/24:1(15Z)/20:0); TG(14:0/24:1(15Z)/22:0); TG(14:0/24:1(15Z)/24:0); TG(14:0/24:1(15Z)/14:1(9Z)); TG(14:0/24:1(15Z)/16:1(9Z)); TG(14:0/24:1(15Z)/18:1(11Z)); TG(14:0/24:1(15Z)/18:1(9Z)); TG(14:0/24:1(15Z)/20:1(11Z)); TG(14:0/24:1(15Z)/20:3(5Z,8Z,11Z)); TG(14:0/24:1(15Z)/22:1(13Z)); TG(14:0/24:1(15Z)/24:1(15Z)); TG(14:0/24:1(15Z)/18:2(9Z,12Z)); TG(14:0/24:1(15Z)/18:3(6Z,9Z,12Z)); TG(14:0/24:1(15Z)/20:2n6); TG(14:0/24:1(15Z)/20:3n6); TG(14:0/24:1(15Z)/20:4(5Z,8Z,11Z,14Z)); TG(14:0/24:1(15Z)/22:2(13Z,16Z)); TG(14:0/24:1(15Z)/22:4(7Z,10Z,13Z,16Z)); TG(14:0/24:1(15Z)/22:5(4Z,7Z,10Z,13Z,16Z)); TG(14:0/24:1(15Z)/18:3(9Z,12Z,15Z)); TG(14:0/24:1(15Z)/18:4(6Z,9Z,12Z,15Z)); TG(14:0/24:1(15Z)/20:4(8Z,11Z,14Z,17Z)); TG(14:0/24:1(15Z)/20:5(5Z,8Z,11Z,14Z,17Z)); TG(14:0/24:1(15Z)/22:5(7Z,10Z,13Z,16Z,19Z)); TG(14:0/24:1(15Z)/22:6(4Z,7Z,10Z,13Z,16Z,19Z)); TG(14:0/24:1(15Z)/O-18:0); TG(14:0/18:2(9Z,12Z)/14:0); TG(14:0/18:2(9Z,12Z)/15:0); TG(14:0/18:2(9Z,12Z)/16:0); TG(14:0/18:2(9Z,12Z)/18:0); TG(14:0/18:2(9Z,12Z)/20:0); TG(14:0/18:2(9Z,12Z)/22:0); TG(14:0/18:2(9Z,12Z)/24:0); TG(14:0/18:2(9Z,12Z)/14:1(9Z)); TG(14:0/18:2(9Z,12Z)/16:1(9Z)); TG(14:0/18:2(9Z,12Z)/18:1(11Z)); TG(14:0/18:2(9Z,12Z)/18:1(9Z)); TG(14:0/18:2(9Z,12Z)/20:1(11Z)); TG(14:0/18:2(9Z,12Z)/20:3(5Z,8Z,11Z)); TG(14:0/18:2(9Z,12Z)/22:1(13Z)); TG(14:0/18:2(9Z,12Z)/24:1(15Z)); TG(14:0/18:2(9Z,12Z)/18:2(9Z,12Z)); TG(14:0/18:2(9Z,12Z)/18:3(6Z,9Z,12Z)); TG(14:0/18:2(9Z,12Z)/20:2n6); TG(14:0/18:2(9Z,12Z)/20:3n6); TG(14:0/18:2(9Z,12Z)/20:4(5Z,8Z,11Z,14Z)); TG(14:0/18:2(9Z,12Z)/22:2(13Z,16Z)); TG(14:0/18:2(9Z,12Z)/22:4(7Z,10Z,13Z,16Z)); TG(14:0/18:2(9Z,12Z)/22:5(4Z,7Z,10Z,13Z,16Z)); TG(14:0/18:2(9Z,12Z)/18:3(9Z,12Z,15Z)); TG(14:0/18:2(9Z,12Z)/18:4(6Z,9Z,12Z,15Z)); TG(14:0/18:2(9Z,12Z)/20:4(8Z,11Z,14Z,17Z)); TG(14:0/18:2(9Z,12Z)/20:5(5Z,8Z,11Z,14Z,17Z)); TG(14:0/18:2(9Z,12Z)/22:5(7Z,10Z,13Z,16Z,19Z)); TG(14:0/18:2(9Z,12Z)/22:6(4Z,7Z,10Z,13Z,16Z,19Z)); TG(14:0/18:2(9Z,12Z)/O-18:0); TG(14:0/18:3(6Z,9Z,12Z)/14:0); TG(14:0/18:3(6Z,9Z,12Z)/15:0); TG(14:0/18:3(6Z,9Z,12Z)/16:0); TG(14:0/18:3(6Z,9Z,12Z)/18:0); TG(14:0/18:3(6Z,9Z,12Z)/20:0); TG(14:0/18:3(6Z,9Z,12Z)/22:0); TG(14:0/18:3(6Z,9Z,12Z)/24:0); TG(14:0/18:3(6Z,9Z,12Z)/14:1(9Z)); TG(14:0/18:3(6Z,9Z,12Z)/16:1(9Z)); TG(14:0/18:3(6Z,9Z,12Z)/18:1(11Z)); TG(14:0/18:3(6Z,9Z,12Z)/18:1(9Z)); TG(14:0/18:3(6Z,9Z,12Z)/20:1(11Z)); TG(14:0/18:3(6Z,9Z,12Z)/20:3(5Z,8Z,11Z)); TG(14:0/18:3(6Z,9Z,12Z)/22:1(13Z)); TG(14:0/18:3(6Z,9Z,12Z)/24:1(15Z)); TG(14:0/18:3(6Z,9Z,12Z)/18:2(9Z,12Z)); TG(14:0/18:3(6Z,9Z,12Z)/18:3(6Z,9Z,12Z)); TG(14:0/18:3(6Z,9Z,12Z)/20:2n6); TG(14:0/18:3(6Z,9Z,12Z)/20:3n6); TG(14:0/18:3(6Z,9Z,12Z)/20:4(5Z,8Z,11Z,14Z)); TG(14:0/18:3(6Z,9Z,12Z)/22:2(13Z,16Z)); TG(14:0/18:3(6Z,9Z,12Z)/22:4(7Z,10Z,13Z,16Z)); TG(14:0/18:3(6Z,9Z,12Z)/22:5(4Z,7Z,10Z,13Z,16Z)); TG(14:0/18:3(6Z,9Z,12Z)/18:3(9Z,12Z,15Z)); TG(14:0/18:3(6Z,9Z,12Z)/18:4(6Z,9Z,12Z,15Z)); TG(14:0/18:3(6Z,9Z,12Z)/20:4(8Z,11Z,14Z,17Z)); TG(14:0/18:3(6Z,9Z,12Z)/20:5(5Z,8Z,11Z,14Z,17Z)); TG(14:0/18:3(6Z,9Z,12Z)/22:5(7Z,10Z,13Z,16Z,19Z)); TG(14:0/18:3(6Z,9Z,12Z)/22:6(4Z,7Z,10Z,13Z,16Z,19Z)); TG(14:0/18:3(6Z,9Z,12Z)/O-18:0); TG(14:0/20:2n6/14:0); TG(14:0/20:2n6/15:0); TG(14:0/20:2n6/16:0); TG(14:0/20:2n6/18:0); TG(14:0/20:2n6/20:0); TG(14:0/20:2n6/22:0); TG(14:0/20:2n6/24:0); TG(14:0/20:2n6/14:1(9Z)); TG(14:0/20:2n6/16:1(9Z)); TG(14:0/20:2n6/18:1(11Z)); TG(14:0/20:2n6/18:1(9Z)); TG(14:0/20:2n6/20:1(11Z)); TG(14:0/20:2n6/20:3(5Z,8Z,11Z)); TG(14:0/20:2n6/22:1(13Z)); TG(14:0/20:2n6/24:1(15Z)); TG(14:0/20:2n6/18:2(9Z,12Z)); TG(14:0/20:2n6/18:3(6Z,9Z,12Z)); TG(14:0/20:2n6/20:2n6); TG(14:0/20:2n6/20:3n6); TG(14:0/20:2n6/20:4(5Z,8Z,11Z,14Z)); TG(14:0/20:2n6/22:2(13Z,16Z)); TG(14:0/20:2n6/22:4(7Z,10Z,13Z,16Z)); TG(14:0/20:2n6/22:5(4Z,7Z,10Z,13Z,16Z)); TG(14:0/20:2n6/18:3(9Z,12Z,15Z)); TG(14:0/20:2n6/18:4(6Z,9Z,12Z,15Z)); TG(14:0/20:2n6/20:4(8Z,11Z,14Z,17Z)); TG(14:0/20:2n6/20:5(5Z,8Z,11Z,14Z,17Z)); TG(14:0/20:2n6/22:5(7Z,10Z,13Z,16Z,19Z)); TG(14:0/20:2n6/22:6(4Z,7Z,10Z,13Z,16Z,19Z)); TG(14:0/20:2n6/O-18:0); TG(14:0/20:3n6/14:0); TG(14:0/20:3n6/15:0); TG(14:0/20:3n6/16:0); TG(14:0/20:3n6/18:0); TG(14:0/20:3n6/20:0); TG(14:0/20:3n6/22:0); TG(14:0/20:3n6/24:0); TG(14:0/20:3n6/14:1(9Z)); TG(14:0/20:3n6/16:1(9Z)); TG(14:0/20:3n6/18:1(11Z)); TG(14:0/20:3n6/18:1(9Z)); TG(14:0/20:3n6/20:1(11Z)); TG(14:0/20:3n6/20:3(5Z,8Z,11Z)); TG(14:0/20:3n6/22:1(13Z)); TG(14:0/20:3n6/24:1(15Z)); TG(14:0/20:3n6/18:2(9Z,12Z)); TG(14:0/20:3n6/18:3(6Z,9Z,12Z)); TG(14:0/20:3n6/20:2n6); TG(14:0/20:3n6/20:3n6); TG(14:0/20:3n6/20:4(5Z,8Z,11Z,14Z)); TG(14:0/20:3n6/22:2(13Z,16Z)); TG(14:0/20:3n6/22:4(7Z,10Z,13Z,16Z)); TG(14:0/20:3n6/22:5(4Z,7Z,10Z,13Z,16Z)); TG(14:0/20:3n6/18:3(9Z,12Z,15Z)); TG(14:0/20:3n6/18:4(6Z,9Z,12Z,15Z)); TG(14:0/20:3n6/20:4(8Z,11Z,14Z,17Z)); TG(14:0/20:3n6/20:5(5Z,8Z,11Z,14Z,17Z)); TG(14:0/20:3n6/22:5(7Z,10Z,13Z,16Z,19Z)); TG(14:0/20:3n6/22:6(4Z,7Z,10Z,13Z,16Z,19Z)); TG(14:0/20:3n6/O-18:0); TG(14:0/20:4(5Z,8Z,11Z,14Z)/14:0); TG(14:0/20:4(5Z,8Z,11Z,14Z)/15:0); TG(14:0/20:4(5Z,8Z,11Z,14Z)/16:0); TG(14:0/20:4(5Z,8Z,11Z,14Z)/18:0); TG(14:0/20:4(5Z,8Z,11Z,14Z)/20:0); TG(14:0/20:4(5Z,8Z,11Z,14Z)/22:0); TG(14:0/20:4(5Z,8Z,11Z,14Z)/24:0); TG(14:0/20:4(5Z,8Z,11Z,14Z)/14:1(9Z)); TG(14:0/20:4(5Z,8Z,11Z,14Z)/16:1(9Z)); TG(14:0/20:4(5Z,8Z,11Z,14Z)/18:1(11Z)); TG(14:0/20:4(5Z,8Z,11Z,14Z)/18:1(9Z)); TG(14:0/20:4(5Z,8Z,11Z,14Z)/20:1(11Z)); TG(14:0/20:4(5Z,8Z,11Z,14Z)/20:3(5Z,8Z,11Z)); TG(14:0/20:4(5Z,8Z,11Z,14Z)/22:1(13Z)); TG(14:0/20:4(5Z,8Z,11Z,14Z)/24:1(15Z)); TG(14:0/20:4(5Z,8Z,11Z,14Z)/18:2(9Z,12Z)); TG(14:0/20:4(5Z,8Z,11Z,14Z)/18:3(6Z,9Z,12Z)); TG(14:0/20:4(5Z,8Z,11Z,14Z)/20:2n6); TG(14:0/20:4(5Z,8Z,11Z,14Z)/20:3n6); TG(14:0/20:4(5Z,8Z,11Z,14Z)/20:4(5Z,8Z,11Z,14Z)); TG(14:0/20:4(5Z,8Z,11Z,14Z)/22:2(13Z,16Z)); TG(14:0/20:4(5Z,8Z,11Z,14Z)/22:4(7Z,10Z,13Z,16Z)); TG(14:0/20:4(5Z,8Z,11Z,14Z)/22:5(4Z,7Z,10Z,13Z,16Z)); TG(14:0/20:4(5Z,8Z,11Z,14Z)/18:3(9Z,12Z,15Z)); TG(14:0/20:4(5Z,8Z,11Z,14Z)/18:4(6Z,9Z,12Z,15Z)); TG(14:0/20:4(5Z,8Z,11Z,14Z)/20:4(8Z,11Z,14Z,17Z)); TG(14:0/20:4(5Z,8Z,11Z,14Z)/20:5(5Z,8Z,11Z,14Z,17Z)); TG(14:0/20:4(5Z,8Z,11Z,14Z)/22:5(7Z,10Z,13Z,16Z,19Z)); TG(14:0/20:4(5Z,8Z,11Z,14Z)/22:6(4Z,7Z,10Z,13Z,16Z,19Z)); TG(14:0/20:4(5Z,8Z,11Z,14Z)/O-18:0); TG(14:0/22:2(13Z,16Z)/14:0); TG(14:0/22:2(13Z,16Z)/15:0); TG(14:0/22:2(13Z,16Z)/16:0); TG(14:0/22:2(13Z,16Z)/18:0); TG(14:0/22:2(13Z,16Z)/20:0); TG(14:0/22:2(13Z,16Z)/22:0); TG(14:0/22:2(13Z,16Z)/24:0); TG(14:0/22:2(13Z,16Z)/14:1(9Z)); TG(14:0/22:2(13Z,16Z)/16:1(9Z)); TG(14:0/22:2(13Z,16Z)/18:1(11Z)); TG(14:0/22:2(13Z,16Z)/18:1(9Z)); TG(14:0/22:2(13Z,16Z)/20:1(11Z)); TG(14:0/22:2(13Z,16Z)/20:3(5Z,8Z,11Z)); TG(14:0/22:2(13Z,16Z)/22:1(13Z)); TG(14:0/22:2(13Z,16Z)/24:1(15Z)); TG(14:0/22:2(13Z,16Z)/18:2(9Z,12Z)); TG(14:0/22:2(13Z,16Z)/18:3(6Z,9Z,12Z)); TG(14:0/22:2(13Z,16Z)/20:2n6); TG(14:0/22:2(13Z,16Z)/20:3n6); TG(14:0/22:2(13Z,16Z)/20:4(5Z,8Z,11Z,14Z)); TG(14:0/22:2(13Z,16Z)/22:2(13Z,16Z)); TG(14:0/22:2(13Z,16Z)/22:4(7Z,10Z,13Z,16Z)); TG(14:0/22:2(13Z,16Z)/22:5(4Z,7Z,10Z,13Z,16Z)); TG(14:0/22:2(13Z,16Z)/18:3(9Z,12Z,15Z)); TG(14:0/22:2(13Z,16Z)/18:4(6Z,9Z,12Z,15Z)); TG(14:0/22:2(13Z,16Z)/20:4(8Z,11Z,14Z,17Z)); TG(14:0/22:2(13Z,16Z)/20:5(5Z,8Z,11Z,14Z,17Z)); TG(14:0/22:2(13Z,16Z)/22:5(7Z,10Z,13Z,16Z,19Z)); TG(14:0/22:2(13Z,16Z)/22:6(4Z,7Z,10Z,13Z,16Z,19Z)); TG(14:0/22:2(13Z,16Z)/O-18:0); TG(14:0/22:4(7Z,10Z,13Z,16Z)/14:0); TG(14:0/22:4(7Z,10Z,13Z,16Z)/15:0); TG(14:0/22:4(7Z,10Z,13Z,16Z)/16:0); TG(14:0/22:4(7Z,10Z,13Z,16Z)/18:0); TG(14:0/22:4(7Z,10Z,13Z,16Z)/20:0); TG(14:0/22:4(7Z,10Z,13Z,16Z)/22:0); TG(14:0/22:4(7Z,10Z,13Z,16Z)/24:0); TG(14:0/22:4(7Z,10Z,13Z,16Z)/14:1(9Z)); TG(14:0/22:4(7Z,10Z,13Z,16Z)/16:1(9Z)); TG(14:0/22:4(7Z,10Z,13Z,16Z)/18:1(11Z)); TG(14:0/22:4(7Z,10Z,13Z,16Z)/18:1(9Z)); TG(14:0/22:4(7Z,10Z,13Z,16Z)/20:1(11Z)); TG(14:0/22:4(7Z,10Z,13Z,16Z)/20:3(5Z,8Z,11Z)); TG(14:0/22:4(7Z,10Z,13Z,16Z)/22:1(13Z)); TG(14:0/22:4(7Z,10Z,13Z,16Z)/24:1(15Z)); TG(14:0/22:4(7Z,10Z,13Z,16Z)/18:2(9Z,12Z)); TG(14:0/22:4(7Z,10Z,13Z,16Z)/18:3(6Z,9Z,12Z)); TG(14:0/22:4(7Z,10Z,13Z,16Z)/20:2n6); TG(14:0/22:4(7Z,10Z,13Z,16Z)/20:3n6); TG(14:0/22:4(7Z,10Z,13Z,16Z)/20:4(5Z,8Z,11Z,14Z)); TG(14:0/22:4(7Z,10Z,13Z,16Z)/22:2(13Z,16Z)); TG(14:0/22:4(7Z,10Z,13Z,16Z)/22:4(7Z,10Z,13Z,16Z)); TG(14:0/22:4(7Z,10Z,13Z,16Z)/22:5(4Z,7Z,10Z,13Z,16Z)); TG(14:0/22:4(7Z,10Z,13Z,16Z)/18:3(9Z,12Z,15Z)); TG(14:0/22:4(7Z,10Z,13Z,16Z)/18:4(6Z,9Z,12Z,15Z)); TG(14:0/22:4(7Z,10Z,13Z,16Z)/20:4(8Z,11Z,14Z,17Z)); TG(14:0/22:4(7Z,10Z,13Z,16Z)/20:5(5Z,8Z,11Z,14Z,17Z)); TG(14:0/22:4(7Z,10Z,13Z,16Z)/22:5(7Z,10Z,13Z,16Z,19Z)); TG(14:0/22:4(7Z,10Z,13Z,16Z)/22:6(4Z,7Z,10Z,13Z,16Z,19Z)); TG(14:0/22:4(7Z,10Z,13Z,16Z)/O-18:0); TG(14:0/22:5(4Z,7Z,10Z,13Z,16Z)/14:0); TG(14:0/22:5(4Z,7Z,10Z,13Z,16Z)/15:0); TG(14:0/22:5(4Z,7Z,10Z,13Z,16Z)/16:0); TG(14:0/22:5(4Z,7Z,10Z,13Z,16Z)/18:0); TG(14:0/22:5(4Z,7Z,10Z,13Z,16Z)/20:0); TG(14:0/22:5(4Z,7Z,10Z,13Z,16Z)/22:0); TG(14:0/22:5(4Z,7Z,10Z,13Z,16Z)/24:0); TG(14:0/22:5(4Z,7Z,10Z,13Z,16Z)/14:1(9Z)); TG(14:0/22:5(4Z,7Z,10Z,13Z,16Z)/16:1(9Z)); TG(14:0/22:5(4Z,7Z,10Z,13Z,16Z)/18:1(11Z)); TG(14:0/22:5(4Z,7Z,10Z,13Z,16Z)/18:1(9Z)); TG(14:0/22:5(4Z,7Z,10Z,13Z,16Z)/20:1(11Z)); TG(14:0/22:5(4Z,7Z,10Z,13Z,16Z)/20:3(5Z,8Z,11Z)); TG(14:0/22:5(4Z,7Z,10Z,13Z,16Z)/22:1(13Z)); TG(14:0/22:5(4Z,7Z,10Z,13Z,16Z)/24:1(15Z)); TG(14:0/22:5(4Z,7Z,10Z,13Z,16Z)/18:2(9Z,12Z)); TG(14:0/22:5(4Z,7Z,10Z,13Z,16Z)/18:3(6Z,9Z,12Z)); TG(14:0/22:5(4Z,7Z,10Z,13Z,16Z)/20:2n6); TG(14:0/22:5(4Z,7Z,10Z,13Z,16Z)/20:3n6); TG(14:0/22:5(4Z,7Z,10Z,13Z,16Z)/20:4(5Z,8Z,11Z,14Z)); TG(14:0/22:5(4Z,7Z,10Z,13Z,16Z)/22:2(13Z,16Z)); TG(14:0/22:5(4Z,7Z,10Z,13Z,16Z)/22:4(7Z,10Z,13Z,16Z)); TG(14:0/22:5(4Z,7Z,10Z,13Z,16Z)/22:5(4Z,7Z,10Z,13Z,16Z)); TG(14:0/22:5(4Z,7Z,10Z,13Z,16Z)/18:3(9Z,12Z,15Z)); TG(14:0/22:5(4Z,7Z,10Z,13Z,16Z)/18:4(6Z,9Z,12Z,15Z)); TG(14:0/22:5(4Z,7Z,10Z,13Z,16Z)/20:4(8Z,11Z,14Z,17Z)); TG(14:0/22:5(4Z,7Z,10Z,13Z,16Z)/20:5(5Z,8Z,11Z,14Z,17Z)); TG(14:0/22:5(4Z,7Z,10Z,13Z,16Z)/22:5(7Z,10Z,13Z,16Z,19Z)); TG(14:0/22:5(4Z,7Z,10Z,13Z,16Z)/22:6(4Z,7Z,10Z,13Z,16Z,19Z)); TG(14:0/22:5(4Z,7Z,10Z,13Z,16Z)/O-18:0); TG(14:0/18:3(9Z,12Z,15Z)/14:0); TG(14:0/18:3(9Z,12Z,15Z)/15:0); TG(14:0/18:3(9Z,12Z,15Z)/16:0); TG(14:0/18:3(9Z,12Z,15Z)/18:0); TG(14:0/18:3(9Z,12Z,15Z)/20:0); TG(14:0/18:3(9Z,12Z,15Z)/22:0); TG(14:0/18:3(9Z,12Z,15Z)/24:0); TG(14:0/18:3(9Z,12Z,15Z)/14:1(9Z)); TG(14:0/18:3(9Z,12Z,15Z)/16:1(9Z)); TG(14:0/18:3(9Z,12Z,15Z)/18:1(11Z)); TG(14:0/18:3(9Z,12Z,15Z)/18:1(9Z)); TG(14:0/18:3(9Z,12Z,15Z)/20:1(11Z)); TG(14:0/18:3(9Z,12Z,15Z)/20:3(5Z,8Z,11Z)); TG(14:0/18:3(9Z,12Z,15Z)/22:1(13Z)); TG(14:0/18:3(9Z,12Z,15Z)/24:1(15Z)); TG(14:0/18:3(9Z,12Z,15Z)/18:2(9Z,12Z)); TG(14:0/18:3(9Z,12Z,15Z)/18:3(6Z,9Z,12Z)); TG(14:0/18:3(9Z,12Z,15Z)/20:2n6); TG(14:0/18:3(9Z,12Z,15Z)/20:3n6); TG(14:0/18:3(9Z,12Z,15Z)/20:4(5Z,8Z,11Z,14Z)); TG(14:0/18:3(9Z,12Z,15Z)/22:2(13Z,16Z)); TG(14:0/18:3(9Z,12Z,15Z)/22:4(7Z,10Z,13Z,16Z)); TG(14:0/18:3(9Z,12Z,15Z)/22:5(4Z,7Z,10Z,13Z,16Z)); TG(14:0/18:3(9Z,12Z,15Z)/18:3(9Z,12Z,15Z)); TG(14:0/18:3(9Z,12Z,15Z)/18:4(6Z,9Z,12Z,15Z)); TG(14:0/18:3(9Z,12Z,15Z)/20:4(8Z,11Z,14Z,17Z)); TG(14:0/18:3(9Z,12Z,15Z)/20:5(5Z,8Z,11Z,14Z,17Z)); TG(14:0/18:3(9Z,12Z,15Z)/22:5(7Z,10Z,13Z,16Z,19Z)); TG(14:0/18:3(9Z,12Z,15Z)/22:6(4Z,7Z,10Z,13Z,16Z,19Z)); TG(14:0/18:3(9Z,12Z,15Z)/O-18:0); TG(14:0/18:4(6Z,9Z,12Z,15Z)/14:0); TG(14:0/18:4(6Z,9Z,12Z,15Z)/15:0); TG(14:0/18:4(6Z,9Z,12Z,15Z)/16:0); TG(14:0/18:4(6Z,9Z,12Z,15Z)/18:0); TG(14:0/18:4(6Z,9Z,12Z,15Z)/20:0); TG(14:0/18:4(6Z,9Z,12Z,15Z)/22:0); TG(14:0/18:4(6Z,9Z,12Z,15Z)/24:0); TG(14:0/18:4(6Z,9Z,12Z,15Z)/14:1(9Z)); TG(14:0/18:4(6Z,9Z,12Z,15Z)/16:1(9Z)); TG(14:0/18:4(6Z,9Z,12Z,15Z)/18:1(11Z)); TG(14:0/18:4(6Z,9Z,12Z,15Z)/18:1(9Z)); TG(14:0/18:4(6Z,9Z,12Z,15Z)/20:1(11Z)); TG(14:0/18:4(6Z,9Z,12Z,15Z)/20:3(5Z,8Z,11Z)); TG(14:0/18:4(6Z,9Z,12Z,15Z)/22:1(13Z)); TG(14:0/18:4(6Z,9Z,12Z,15Z)/24:1(15Z)); TG(14:0/18:4(6Z,9Z,12Z,15Z)/18:2(9Z,12Z)); TG(14:0/18:4(6Z,9Z,12Z,15Z)/18:3(6Z,9Z,12Z)); TG(14:0/18:4(6Z,9Z,12Z,15Z)/20:2n6); TG(14:0/18:4(6Z,9Z,12Z,15Z)/20:3n6); TG(14:0/18:4(6Z,9Z,12Z,15Z)/20:4(5Z,8Z,11Z,14Z)); TG(14:0/18:4(6Z,9Z,12Z,15Z)/22:2(13Z,16Z)); TG(14:0/18:4(6Z,9Z,12Z,15Z)/22:4(7Z,10Z,13Z,16Z)); TG(14:0/18:4(6Z,9Z,12Z,15Z)/22:5(4Z,7Z,10Z,13Z,16Z)); TG(14:0/18:4(6Z,9Z,12Z,15Z)/18:3(9Z,12Z,15Z)); TG(14:0/18:4(6Z,9Z,12Z,15Z)/18:4(6Z,9Z,12Z,15Z)); TG(14:0/18:4(6Z,9Z,12Z,15Z)/20:4(8Z,11Z,14Z,17Z)); TG(14:0/18:4(6Z,9Z,12Z,15Z)/20:5(5Z,8Z,11Z,14Z,17Z)); TG(14:0/18:4(6Z,9Z,12Z,15Z)/22:5(7Z,10Z,13Z,16Z,19Z)); TG(14:0/18:4(6Z,9Z,12Z,15Z)/22:6(4Z,7Z,10Z,13Z,16Z,19Z)); TG(14:0/18:4(6Z,9Z,12Z,15Z)/O-18:0); TG(14:0/20:4(8Z,11Z,14Z,17Z)/14:0); TG(14:0/20:4(8Z,11Z,14Z,17Z)/15:0); TG(14:0/20:4(8Z,11Z,14Z,17Z)/16:0); TG(14:0/20:4(8Z,11Z,14Z,17Z)/18:0); TG(14:0/20:4(8Z,11Z,14Z,17Z)/20:0); TG(14:0/20:4(8Z,11Z,14Z,17Z)/22:0); TG(14:0/20:4(8Z,11Z,14Z,17Z)/24:0); TG(14:0/20:4(8Z,11Z,14Z,17Z)/14:1(9Z)); TG(14:0/20:4(8Z,11Z,14Z,17Z)/16:1(9Z)); TG(14:0/20:4(8Z,11Z,14Z,17Z)/18:1(11Z)); TG(14:0/20:4(8Z,11Z,14Z,17Z)/18:1(9Z)); TG(14:0/20:4(8Z,11Z,14Z,17Z)/20:1(11Z)); TG(14:0/20:4(8Z,11Z,14Z,17Z)/20:3(5Z,8Z,11Z)); TG(14:0/20:4(8Z,11Z,14Z,17Z)/22:1(13Z)); TG(14:0/20:4(8Z,11Z,14Z,17Z)/24:1(15Z)); TG(14:0/20:4(8Z,11Z,14Z,17Z)/18:2(9Z,12Z)); TG(14:0/20:4(8Z,11Z,14Z,17Z)/18:3(6Z,9Z,12Z)); TG(14:0/20:4(8Z,11Z,14Z,17Z)/20:2n6); TG(14:0/20:4(8Z,11Z,14Z,17Z)/20:3n6); TG(14:0/20:4(8Z,11Z,14Z,17Z)/20:4(5Z,8Z,11Z,14Z)); TG(14:0/20:4(8Z,11Z,14Z,17Z)/22:2(13Z,16Z)); TG(14:0/20:4(8Z,11Z,14Z,17Z)/22:4(7Z,10Z,13Z,16Z)); TG(14:0/20:4(8Z,11Z,14Z,17Z)/22:5(4Z,7Z,10Z,13Z,16Z)); TG(14:0/20:4(8Z,11Z,14Z,17Z)/18:3(9Z,12Z,15Z))